A KEGG organism pathway
Organism: Pandoraea pnomenusa DSM 16536 (Prokaryotes > Bacteria > Betaproteobacteria > Pandoraea)
Derived from the reference map by orthology, which does not show that the pathway is active here.

Interactions and regulation (reference wiring, genes placed by orthology):
  Key: -> activation, -| inhibition, => induced expression, =| repressed expression, --- binding, -+- dissociation, ..> indirect effect, -/- lost interaction, ... state change.
  Orthophosphate is linked to LV28_06090 [phoR] (relation type not given)
  LV28_06090 [phoR] -> LV28_06095 [phoB] (phosphorylation)
  Potassium cation is linked to LV28_03770 [envZ]/LV28_08660 [envZ]/LV28_08760 [envZ] (relation type not given)
  LV28_03770 [envZ]/LV28_08660 [envZ]/LV28_08760 [envZ] -> ompR/LV28_03765 [ompR] (phosphorylation)
  Copper is linked to LV28_17365 [cusS] (relation type not given)
  LV28_17365 [cusS] -> LV28_01670 [cusR] (phosphorylation)
  LV28_04750 [kdpE] => LV28_04770 [kdpA]; LV28_04765 [kdpB]; LV28_04760 [kdpC]

Genes:
  LV28_06090: PAS domain-containing sensor histidine kinase [K07636; EC 2.7.13.3]
  LV28_06095: two-component system response regulator [K07657]
  LV28_06120: phosphate ABC transporter substrate-binding protein [K02040]
  LV28_03770: histidine kinase [K07638; EC 2.7.13.3]
  LV28_08660: hypothetical protein [K07638; EC 2.7.13.3]
  LV28_08760: hypothetical protein [K07638; EC 2.7.13.3]
  LV28_03765: two-component system response regulator [K07659]
  ompR (LV28_08655): two-component system response regulator [K07659]
  LV28_07610: peptidase [K04771; EC 3.4.21.107]
  LV28_09835: serine peptidase [K04771; EC 3.4.21.107]
  LV28_08645: multidrug transporter [K07799]
  LV28_08635: multidrug transporter [K07788]
  LV28_08630: multidrug transporter [K07789]
  LV28_17365: histidine kinase [K07644; EC 2.7.13.3]
  LV28_01670: two-component system response regulator [K07665]
  LV28_14090: transcriptional regulator [K02403]
  LV28_14085: transcriptional regulator [K02402]
  LV28_13820: hypothetical protein [K02406]
  LV28_13995: RNA polymerase subunit sigma-70 [K02405]
  LV28_14080: flagellar motor stator protein MotA [K02556]
  LV28_04750: two-component system response regulator [K07667]
  LV28_04770: ATPase [K01546]
  LV28_04765: potassium-transporting ATPase subunit [K01547; EC 7.2.2.6]
  LV28_04760: potassium-transporting ATPase subunit [K01548]

This pathway is Two-component system - Pandoraea pnomenusa DSM 16536.
KEGG pathway ppnm02020
Class: Environmental Information Processing > Signal transduction
